AGORA 1.03 Coprobacillus sp. 29_1: CoA synthesis
Organism: Coprobacillus sp. 29_1
8 reactions and 7 genes.

- apoprotein + CoA => acyl carrier protein + H+ + adenosine 3,5-bismonophosphate(4-) in the cytosol. acyl-carrier protein synthase (EC 2.7.8.7), encoded by 469596.3.peg.2652.
- 2-Dehydropantoate + H+ + NADPH <=> NADP+ + (R)-Pantoate in the cytosol. 2 dehydropantoate 2 reductase, encoded by 469596.3.peg.3032.
- ATP + (R)-Pantothenate => D-4-Phosphopantothenate + ADP + H+ in the cytosol. Pantothenate Kinase (EC 2.7.1.33), encoded by 469596.3.peg.2825.
- D-4-Phosphopantothenate + ATP + L-cysteine => N-((R)-4-Phosphopantothenoyl)-L-cysteine + AMP + H+ + Diphosphate in the cytosol. Phosphopantothenate-Cysteine Ligase (EC 6.3.2, 6.3.2.5), encoded by 469596.3.peg.2823 and 469596.3.peg.2824.
- N-((R)-4-Phosphopantothenoyl)-L-cysteine + H+ => CO2 + Pantetheine 4-phosphate in the cytosol. Phosphopantothenoylcysteine Decarboxylase (EC 4.1.1.36), encoded by (469596.3.peg.2823 and 469596.3.peg.2824) or (469596.3.peg.2823 and 469596.3.peg.2824).
- ATP + H+ + Pantetheine 4-phosphate => Dephospho-CoA + Diphosphate in the cytosol. Phosphopantetheine Adenylyltransferase (Ec 2.7.7.3), encoded by 469596.3.peg.2725.
- ATP + Dephospho-CoA => ADP + CoA + H+ in the cytosol. Dephospho Coenzyme A Kinase (EC 2.7.1.24), encoded by 469596.3.peg.1751.
- D-4-Phosphopantothenate + CTP + L-cysteine => N-((R)-4-Phosphopantothenoyl)-L-cysteine + CMP + H+ + Diphosphate in the cytosol. (R)-4-Phosphopantothenate:L-Cysteine Ligase Ec:6.3.2.5, encoded by 469596.3.peg.2823 and 469596.3.peg.2824.

Genes: 469596.3.peg.2652, 469596.3.peg.1751, 469596.3.peg.3032, 469596.3.peg.2825, 469596.3.peg.2823, 469596.3.peg.2824, 469596.3.peg.2725